KBase model GCF_000092105.1: Lipopolysaccharide Biosynthesis / Recycling
Organism: Planctopirus limnophila DSM 3776
10 reactions and 1 gene.
The model file names no subsystems; reactions are grouped by the subsystem or pathway that their identifiers have in BiGG, VMH, KEGG or MetaCyc, so a group may be only a fragment of its pathway.

1. LPS heptose kinase I (LPS core synthesis) (rxn08708_c0)
   ATP + heptosyl-heptosyl-kdo2-lipidA ⇌ ADP + 4 H+ + phospho-heptosyl-heptosyl-kdo2-lipidA  (cytosol)
   Genes: PLIM_RS04700

2. heptosyltransferase III (LPS core synthesis) (rxn08712_c0)
   ADP-L-glycero-D-manno-heptose + phospho-heptosyl-heptosyl-kdo2-lipidA → ADP + heptosyl-phospho-heptosyl-heptosyl-kdo2-lipidA  (cytosol)

3. LPS heptose kinase II (LPS core synthesis) (rxn08709_c0)
   ATP + heptosyl-phospho-heptosyl-heptosyl-kdo2-lipidA → ADP + H+ + phospho-heptosyl-phospho-heptosyl-heptosyl-kdo2-lipidA  (cytosol)

4. 3-deoxy-D-manno-octulosonic acid transferase III (LPS core biosynthesis) (rxn08954_c0)
   CMP-KDO + phospho-heptosyl-phospho-heptosyl-heptosyl-kdo2-lipidA → CMP + H+ + kdo-phospho-heptosyl-phospho-heptosyl-heptosyl-kdo2-lipidA  (cytosol)

5. rhamnosyltransferase I (LPS core biosynthesis) (rxn09225_c0)
   4 H+ + dTDP-rhamnose + kdo-phospho-heptosyl-phospho-heptosyl-heptosyl-kdo2-lipidA → dTDP + inner core oligosaccharide lipid A  (cytosol)

6. glucosyltransferase I (LPS core synthesis) (rxn08618_c0)
   UDP-glucose + inner core oligosaccharide lipid A → UDP + 4 H+ + glucosyl-inner core oligosaccharide lipid A  (cytosol)

7. galactosyltransferase I (LPS core synthesis) (rxn08583_c0)
   UDP-glucose + glucosyl-inner core oligosaccharide lipid A → UDP + galactosyl-glucosyl-inner core oligosaccharide lipid A  (cytosol)

8. glucosyltransferase II (LPS core synthesis) (rxn08619_c0)
   UDP-glucose + galactosyl-glucosyl-inner core oligosaccharide lipid A → UDP + glucosyl-galactosyl-glucosyl-inner core oligosaccharide lipid A  (cytosol)

9. glucosyltransferase III (LPS core synthesis) (rxn08620_c0)
   UDP-glucose + glucosyl-galactosyl-glucosyl-inner core oligosaccharide lipid A → UDP + glucosyl-glucosyl-galactosyl-glucosyl-inner core oligosaccharide lipid A  (cytosol)

10. heptosyltransferase IV (LPS core synthesis) (rxn08713_c0)
   ADP-L-glycero-D-manno-heptose + glucosyl-glucosyl-galactosyl-glucosyl-inner core oligosaccharide lipid A → ADP + core oligosaccharide lipid A  (cytosol)